One subsystem of Strepto (27410/group-assignment-2021-Group-69420-lycopene-production-in-S.cerevisiae), a genome-scale metabolic model of an organism or community that the file does not name: 48 reactions and 55 genes.
The model file names no subsystems; reactions are grouped by the subsystem or pathway that their identifiers have in BiGG, VMH, KEGG or MetaCyc, so a group may be only a fragment of its pathway.

- Arsenate + 2 Reduced glutathione -> Arsenite + Oxidized glutathione + H2O in the cytosol. Arsenate reductase (EC 1.20.4.1), encoded by WP_030870914.1.
- H+ [cytosol] + 2 Chloride [periplasm] -> 2 Chloride [cytosol] + H+ [periplasm]. Chloride transport out via proton antiport (2:1) (periplasm), encoded by WP_161270572.1.
- 4 Cu+ + 4 H+ + O2 -> 4 Cu2+ + 2 H2O in the periplasm. Cuprous Oxidase (Cu+1) (EC 1.16.3), encoded by WP_202492486.1.
- ATP [cytosol] + Cu2+ [cytosol] + H2O [cytosol] -> ADP [cytosol] + H+ [cytosol] + Phosphate [cytosol] + Cu2+ [periplasm]. Copper (Cu+2) ABC transporter (periplasm) (EC 3.6.3.4), encoded by WP_011026895.1.
- Enterochelin + 3 H2O -> 3 2,3-dihydroxybenzoylserine + 3 H+ in the cytosol. Enterochelin Esterase (EC 3.1.1), encoded by WP_011027154.1.
- Reduced FMN + Isethionic acid + O2 -> FMN + Glycolaldehyde + H+ + H2O + Sulfite in the cytosol. FMNH2-dependent monooxygenase (EC 1.14.14.5), no gene assigned.
- Ethanesulfonate + Reduced FMN + O2 -> Acetaldehyde + FMN + H+ + H2O + Sulfite in the cytosol. FMNH2-dependent monooxygenase (ethanesulfonate), no gene assigned.
- Butanesulfonate + Reduced FMN + O2 -> Butanal + FMN + H+ + H2O + Sulfite in the cytosol. FMNH2-dependent monooxygenase (butanesulfonate) (EC 1.14.14.5), no gene assigned.
- Reduced FMN + O2 + Sulfoacetate -> FMN + Glyoxylate + H+ + H2O + Sulfite in the cytosol. FMNH2-dependent monooxygenase (sulfoacetate), no gene assigned.
- ATP [cytosol] + H2O [cytosol] + Fe-enterobactin [periplasm] -> ADP [cytosol] + Fe-enterobactin [cytosol] + H+ [cytosol] + Phosphate [cytosol]. Fe-enterobactin transport via ABC system (periplasm) (EC 3.6.3.34), encoded by WP_011027975.1 or (WP_011027975.1 and WP_011027977.1 and WP_030868181.1).
- Fe-enterobactin + 3 H2O -> 3 2,3-dihydroxybenzoylserine + Fe3+ + 3 H+ in the cytosol. Enterochelin Esterase (Fe containing), encoded by WP_011027154.1.
- Enterochelin [periplasm] + H+ [periplasm] -> H+ [cytosol] + Enterochelin [extracellular space]. Enterochelin transport (secretion periplasm), no gene assigned.
- ATP [cytosol] + H2O [cytosol] + Hg2+ [cytosol] -> ADP [cytosol] + H+ [cytosol] + Phosphate [cytosol] + Hg2+ [periplasm]. Mercury (Hg+2) ABC transporter (periplasm), encoded by WP_011026895.1.
- Hg2+ [cytosol] + H+ [periplasm] -> H+ [cytosol] + Hg2+ [periplasm]. Mercury (Hg+2) transport out via proton antiport (periplasm), encoded by WP_011028575.1.
- ATP [cytosol] + H2O [cytosol] + Magnesium [periplasm] -> ADP [cytosol] + H+ [cytosol] + Magnesium [cytosol] + Phosphate [cytosol]. Magnesium (Mg+2) ABC transporter (ubtake, periplasm) (EC 3.6.3.2), encoded by WP_011030088.1.
- ATP [cytosol] + H2O [cytosol] + Molybdate [periplasm] -> ADP [cytosol] + H+ [cytosol] + Molybdate [cytosol] + Phosphate [cytosol]. Molybdate transport via ABC system (periplasm) (EC 3.6.3.29), encoded by WP_011029177.1 or WP_011030362.1.
- Sodium [cytosol] + 2 H+ [periplasm] -> 2 H+ [cytosol] + Sodium [periplasm]. Sodium proton antiporter (H:NA is 2) (periplasm), encoded by WP_011029088.1.
- Sodium [cytosol] + H+ [periplasm] -> H+ [cytosol] + Sodium [periplasm]. Sodium transport out via proton antiport (cytoplasm to periplasm), encoded by WP_011028126.1 or WP_011028249.1 or WP_011029115.1 or WP_011030576.1.
- Ammonium [periplasm] <-> Ammonium [cytosol]. Ammonia reversible transport (periplasm), spontaneous (no gene).
- O2 [periplasm] <-> O2 [cytosol]. O2 transport via diffusion (periplasm), spontaneous (no gene).
- H+ [periplasm] + Phosphate [periplasm] <-> H+ [cytosol] + Phosphate [cytosol]. Phosphate reversible transport via symport (periplasm), encoded by WP_011029459.1.
- ATP [cytosol] + H2O [cytosol] + Phosphate [periplasm] -> ADP [cytosol] + H+ [cytosol] + 2 Phosphate [cytosol]. Phosphate transport via ABC system (uptake, periplasm) (EC 3.6.3.27), encoded by WP_161164370.1 or (WP_003974829.1 and WP_161164370.1) or (WP_011031202.1 and WP_161164370.1) or (WP_016326789.1 and WP_161164370.1) or (WP_003974829.1 and WP_011029460.1 and WP_016326789.1) or (WP_003974829.1 and WP_011031202.1 and WP_161164370.1) or (WP_011031202.1 and WP_016326789.1 and WP_161164370.1) or (WP_003974829.1 and WP_011031202.1 and WP_016326789.1 and WP_161164370.1).
- ATP [cytosol] + H2O [cytosol] + Salmochelin-S4-Fe-III [periplasm] -> ADP [cytosol] + H+ [cytosol] + Phosphate [cytosol] + Salmochelin-S4-Fe-III [cytosol]. Salmochelin S4 Fe III transport via ABC system periplasm, encoded by WP_011027975.1 or (WP_003973968.1 and WP_030868181.1) or (WP_011027975.1 and WP_011027977.1 and WP_030868181.1).
- Flavin adenine dinucleotide reduced + 2 Salmochelin-S4-Fe-III -> Flavin adenine dinucleotide oxidized + 2 Fe2+ + 2 H+ + 2 Salmochelin-S4 in the cytosol. Salmochelin S4 Fe III reduction Fe III unloading, no gene assigned.
- Fe2+ [cytosol] + H+ [periplasm] -> H+ [cytosol] + Fe2+ [periplasm]. Iron (Fe+2) transport out via proton antiport (periplasm), encoded by WP_011028575.1.
- ATP [cytosol] + H2O [cytosol] + Fe2+ [periplasm] -> ADP [cytosol] + Fe2+ [cytosol] + H+ [cytosol] + Phosphate [cytosol]. Iron (II) transport via ABC system (periplasm), encoded by WP_003973917.1 or WP_003978722.1 or WP_011030461.1.
- 4 Fe2+ + 4 H+ + O2 -> 4 Fe3+ + 2 H2O in the periplasm. Ferroxidase (EC 1.16.3.1), encoded by WP_202492486.1.
- ATP [cytosol] + H2O [cytosol] + Fe3+ [periplasm] -> ADP [cytosol] + Fe3+ [cytosol] + H+ [cytosol] + Phosphate [cytosol]. Iron (III) transport via ABC system (periplasm to cytoplasm) (EC 3.6.3.30), encoded by WP_011030533.1.
- H+ [periplasm] + Salmochelin-S4 [periplasm] -> H+ [cytosol] + Salmochelin-S4 [extracellular space]. Salmochelin S4 transport secretion periplasm, no gene assigned.
- ATP [cytosol] + H2O [cytosol] + Sulfate [periplasm] -> ADP [cytosol] + H+ [cytosol] + Phosphate [cytosol] + Sulfate [cytosol]. Sulfate transport via ABC system (periplasm) (EC 3.6.3.25), encoded by WP_011028994.1 or WP_011029177.1 or WP_011030362.1 or WP_011030533.1.
- ATP [cytosol] + H2O [cytosol] + Thiosulfate [periplasm] -> ADP [cytosol] + H+ [cytosol] + Phosphate [cytosol] + Thiosulfate [cytosol]. Thiosulfate transport via ABC system (periplasm) (EC 3.6.3.25), encoded by WP_011028994.1 or WP_011030362.1.
- ATP [cytosol] + Cadmium [cytosol] + H2O [cytosol] -> ADP [cytosol] + H+ [cytosol] + Phosphate [cytosol] + Cadmium [periplasm]. Cadmium (Cd+2) ABC transporter (periplasm) (EC 3.6.3.46), encoded by WP_011026895.1.
- Cadmium [periplasm] -> Cadmium [cytosol]. Cadmium (+2) transport in via permease (no H+), no gene assigned.
- Cadmium [cytosol] + H+ [periplasm] -> H+ [cytosol] + Cadmium [periplasm]. Cadmium (Cd+2) transport out via proton antiport (periplasm), encoded by WP_003972246.1 or WP_011028575.1.
- ATP [cytosol] + Co2+ [cytosol] + H2O [cytosol] -> ADP [cytosol] + H+ [cytosol] + Phosphate [cytosol] + Co2+ [periplasm]. Cobalt (Co+2) ABC transporter (periplasm), encoded by WP_011026895.1 or WP_011030938.1.
- ATP [cytosol] + H2O [cytosol] + Co2+ [periplasm] -> ADP [cytosol] + Co2+ [cytosol] + H+ [cytosol] + Phosphate [cytosol]. Cobalt II transport via ABC system periplasm I, encoded by WP_011027264.1 or (WP_011028123.1 and WP_011030565.1 and WP_011030567.1).
- Co2+ [cytosol] + H+ [periplasm] -> H+ [cytosol] + Co2+ [periplasm]. Cobalt (Co+2) transport out via proton antiport (periplasm), encoded by WP_003972246.1 or WP_011028575.1.
- ATP [cytosol] + H2O [cytosol] + Potassium [periplasm] -> ADP [cytosol] + H+ [cytosol] + Potassium [cytosol] + Phosphate [cytosol]. Potassium ABC transporter (periplasm) (EC 3.6.3.12), encoded by WP_011029187.1 or (WP_011029186.1 and WP_011029187.1).
- Potassium [cytosol] + H+ [periplasm] -> H+ [cytosol] + Potassium [periplasm]. Potassium transport out via proton antiport (periplasm), encoded by WP_011028249.1.
- H+ [periplasm] + Potassium [periplasm] -> H+ [cytosol] + Potassium [cytosol]. Potassium transport in via proton symport (periplasm), encoded by WP_003973145.1 or WP_003975108.1 or WP_011030096.1.
- Mn2+ [cytosol] + H+ [periplasm] -> H+ [cytosol] + Mn2+ [periplasm]. Manganese (Mn+2) transport out via proton antiport (periplasm), encoded by WP_003972246.1 or WP_011028575.1.
- ATP [cytosol] + H2O [cytosol] + Mn2+ [periplasm] -> ADP [cytosol] + H+ [cytosol] + Mn2+ [cytosol] + Phosphate [cytosol]. Manganese Mn2 transport via ABC system periplasm (EC 3.6.3.35), encoded by (WP_011027145.1 and WP_011027147.1) or (WP_003978391.1 and WP_011027145.1 and WP_011029465.1).
- ATP [cytosol] + H2O [cytosol] + Nickel [cytosol] -> ADP [cytosol] + H+ [cytosol] + Phosphate [cytosol] + Nickel [periplasm]. Nickle (Ni+2) ABC transporter (periplasm) (EC 3.6.3.24), encoded by WP_011026895.1.
- ATP [cytosol] + H2O [cytosol] + Nickel [periplasm] -> ADP [cytosol] + H+ [cytosol] + Nickel [cytosol] + Phosphate [cytosol]. Nickel transport via ABC system (uptake, periplasm) (EC 3.6.3.24), encoded by WP_011027264.1 or (WP_003973865.1 and WP_011031749.1) or (WP_003972523.1 and WP_011030930.1 and WP_011031749.1) or (WP_003972523.1 and WP_011031749.1 and WP_161270311.1) or (WP_003975656.1 and WP_011028801.1 and WP_037897854.1) or (WP_011030930.1 and WP_011031749.1 and WP_161270311.1) or (WP_003972523.1 and WP_011030930.1 and WP_011031749.1 and WP_161270311.1).
- Nickel [cytosol] + H+ [periplasm] -> H+ [cytosol] + Nickel [periplasm]. Nickle (Ni+2) transport out via proton antiport (periplasm), encoded by WP_003972246.1 or WP_011028575.1.
- ATP [cytosol] + H2O [cytosol] + Zinc [cytosol] -> ADP [cytosol] + H+ [cytosol] + Phosphate [cytosol] + Zinc [periplasm]. Zinc (Zn+2) ABC transporter, efflux (periplasm) (EC 3.6.3.5), encoded by WP_011026895.1.
- ATP [cytosol] + H2O [cytosol] + Zinc [periplasm] -> ADP [cytosol] + H+ [cytosol] + Phosphate [cytosol] + Zinc [cytosol]. Zinc (Zn+2) transport via ABC system (periplasm) (EC 3.6.3.5), encoded by WP_003976122.1 or WP_003976982.1 or WP_011026862.1 or WP_011027147.1 or (WP_003978391.1 and WP_011027145.1 and WP_011029465.1).
- Zinc [cytosol] + H+ [periplasm] -> H+ [cytosol] + Zinc [periplasm]. Zinc (Zn+2) transport out via proton antiport (periplasm), encoded by WP_003972246.1 or WP_011028575.1.

Subsystem: Inorganic Ion Transport and Metabolism